A KEGG organism pathway
Organism: Aminobacter sp. MDW-2 (Prokaryotes > Bacteria > Alphaproteobacteria > Aminobacter)
The steps and any description are KEGG's general ones. This genome's genes are matched to them by orthology.
Only part of this genome's gene assignments is listed here.

[Reactions]
D-Glucose 1-phosphate => ADP-glucose. ATP + D-Glucose 1-phosphate <=> Diphosphate + ADP-glucose (R00948, EC 2.7.7.27). Catalysed by glucose-1-phosphate adenylyltransferase: glgC (H5P29_24590).

Name of this pathway: Starch and sucrose metabolism - Aminobacter sp. MDW-2
KEGG pathway amiw00500
Class: Metabolism > Carbohydrate metabolism

[Modules complete in this genome]
Glycogen biosynthesis, glucose-1P => glycogen/starch (M00854)
